Gluconobacter oxydans 621H SEED model (ModelSEED/ProjectNotebooks): De Novo Purine Biosynthesis
Organism: Gluconobacter oxydans 621H
11 reactions and 13 genes.

- H2O + IMP <-> FAICAR in the cytosol. IMP 1,2-hydrolase (decyclizing) (EC 3.5.4.10), encoded by peg.412.
- 10-Formyltetrahydrofolate + AICAR <-> Tetrahydrofolate + FAICAR in the cytosol. 10-Formyltetrahydrofolate:5'-phosphoribosyl-5-amino-4- (EC 2.1.2.3), encoded by peg.412.
- 10-Formyltetrahydrofolate + GAR <-> H+ + Tetrahydrofolate + N-Formyl-GAR in the cytosol. 10-Formyltetrahydrofolate:5'-phosphoribosylglycinamide (EC 2.1.2.2), encoded by peg.1872.
- H2O + ATP + L-Glutamine + N-Formyl-GAR -> ADP + Phosphate + L-Glutamate + H+ + 5'-Phosphoribosylformylglycinamidine in the cytosol. 5'-Phosphoribosylformylglycinamide:L-glutamine amido-ligase (EC 6.3.5.3), encoded by peg.2235 and peg.2237 and peg.2238.
- ATP + 5'-Phosphoribosylformylglycinamidine <-> ADP + Phosphate + H+ + AIR in the cytosol. 2-(Formamido)-N1-(5-phosphoribosyl)acetamidine cyclo-ligase (EC 6.3.3.1), encoded by peg.1873.
- ATP + L-Aspartate + 5'-Phosphoribosyl-4-carboxy-5-aminoimidazole -> ADP + Phosphate + 2 H+ + SAICAR in the cytosol. 1-(5-Phosphoribosyl)-5-amino-4-carboxyimidazole:L-aspartate ligase (EC 6.3.2.6), encoded by peg.2234.
- SAICAR <-> Fumarate + AICAR in the cytosol. 1-(5'-Phosphoribosyl)-5-amino-4-(N-succinocarboxamide)-imidazole (EC 4.3.2.2), encoded by peg.2233.
- ATP + ribose-5-phosphate <-> AMP + PRPP in the cytosol. ATP:D-ribose-5-phosphate pyrophosphotransferase (EC 2.7.6.1), encoded by peg.937.
- H2O + L-Glutamine + PRPP -> PPi + L-Glutamate + 5-Phosphoribosylamine in the cytosol. 5-Phosphoribosylamine:pyrophosphate phosphoribosyltransferase (EC 2.4.2.14), encoded by peg.1582.
- ATP + Glycine + 5-Phosphoribosylamine -> ADP + Phosphate + H+ + GAR in the cytosol. 5-Phospho-D-ribosylamine:glycine ligase (ADP-forming) (EC 6.3.4.13), encoded by peg.1668.
- H+ + 5'-Phosphoribosyl-4-carboxy-5-aminoimidazole -> CO2 + AIR in the cytosol. 1-(5-Phospho-D-ribosyl)-5-amino-4-imidazolecarboxylate carboxy-lyase (EC 4.1.1.21), encoded by peg.2325 and peg.2326.